A KEGG organism pathway
Organism: Listeria monocytogenes SLCC2755 (serotype 1/2b) (Prokaryotes > Bacteria > Bacilli > Listeria)
The steps and any description are KEGG's general ones. This genome's genes are matched to them by orthology.

[Reactions]
Catechol => 2-Hydroxymuconate semialdehyde. Catechol + Oxygen <=> 2-Hydroxymuconate semialdehyde (R00816, EC 1.13.11.2). Catalysed by catechol 2,3-dioxygenase: LMOSLCC2755_0655.
2-Hydroxymuconate <=> gamma-Oxalocrotonate (R03966, EC 5.3.2.6). Catalysed by 4-oxalocrotonate tautomerase: LMOSLCC2755_2570.
Acetaldehyde => Acetyl-CoA. Acetaldehyde + CoA + NAD+ <=> Acetyl-CoA + NADH + H+ (R00228, EC 1.2.1.10). Catalysed by acetaldehyde dehydrogenase / alcohol dehydrogenase: adhE (LMOSLCC2755_1644).
4-Methylcatechol => 2-Hydroxy-5-methyl-cis,cis-muconic semialdehyde. 4-Methylcatechol + Oxygen <=> 2-Hydroxy-5-methyl-cis,cis-muconic semialdehyde (R05295, EC 1.13.11.2). Catalysed by catechol 2,3-dioxygenase: LMOSLCC2755_0655.
2-Hydroxy-5-methyl-cis,cis-muconate <=> 2-Oxo-5-methyl-cis-muconate (R05389, EC 5.3.2.6). Catalysed by 4-oxalocrotonate tautomerase: LMOSLCC2755_2570.
2,3-Dihydroxytoluene => 2-Hydroxy-6-keto-2,4-heptadienoate. 2,3-Dihydroxytoluene + Oxygen <=> 2-Hydroxy-6-keto-2,4-heptadienoate (R04089, EC 1.13.11.2). Catalysed by catechol 2,3-dioxygenase: LMOSLCC2755_0655.
3-Vinylcatechol => 2-Hydroxy-6-oxoocta-2,4,7-trienoate. 3-Vinylcatechol + Oxygen <=> 2-Hydroxy-6-oxoocta-2,4,7-trienoate (R05404, EC 1.13.11.2). Catalysed by catechol 2,3-dioxygenase: LMOSLCC2755_0655.
1-Hydroxymethylnaphthalene => 1-Naphthaldehyde. 1-Hydroxymethylnaphthalene + NAD+ <=> 1-Naphthaldehyde + NADH + H+ (R06917, EC 1.1.1.1). Catalysed by acetaldehyde dehydrogenase / alcohol dehydrogenase: adhE.
(2-Naphthyl)methanol => 2-Naphthaldehyde. (2-Naphthyl)methanol + NAD+ <=> 2-Naphthaldehyde + NADH + H+ (R06927, EC 1.1.1.1). Catalysed by acetaldehyde dehydrogenase / alcohol dehydrogenase: adhE.

This pathway is Degradation of aromatic compounds - Listeria monocytogenes SLCC2755 (serotype 1/2b).
KEGG pathway lmw01220
Class: Pathway map
